Drug metabolism - cytochrome P450 in Schleiferilactobacillus perolens DSM 12744
Subsystem of Lactobacillus perolens DSM 12744 (Tjmoutinho/Lactobacillus), a genome-scale metabolic model of Schleiferilactobacillus perolens DSM 12744. It holds 3 reactions and 4 genes.
The model file names no subsystems; reactions are grouped by the subsystem or pathway that their identifiers have in BiGG, VMH, KEGG or MetaCyc, so a group may be only a fragment of its pathway.

1. 4-hydroxy-5-phenyltetrahydro-1,3-oxazin-2-one:NAD+ oxidoreductase (rxn11838_c), EC 1.1.1.1
   NAD + 4-Hydroxy-5-phenyltetrahydro-1,3-oxazin-2-one <-> NADH + H+ + 5-Phenyl-1,3-oxazinane-2,4-dione  (cytosol)
   Genes: 1423792_._3_._peg_._1896 or 1423792_._3_._peg_._2196 or 1423792_._3_._peg_._2460 or 1423792_._3_._peg_._2824

2. alcophosphamide:NAD+ oxidoreductase (rxn11809_c), EC 1.1.1.1
   NADH + H+ + Aldophosphamide <-> NAD + Alcophosphamide  (cytosol)
   Genes: 1423792_._3_._peg_._1896 or 1423792_._3_._peg_._2196 or 1423792_._3_._peg_._2460 or 1423792_._3_._peg_._2824

3. 2-phenyl-1,3-propanediol monocarbamate:NAD+ oxidoreductase (rxn11834_c), EC 1.1.1.1
   NAD + 2-Phenyl-1,3-propanediol monocarbamate <-> NADH + H+ + 3-Carbamoyl-2-phenylpropionaldehyde  (cytosol)
   Genes: 1423792_._3_._peg_._1896 or 1423792_._3_._peg_._2196 or 1423792_._3_._peg_._2460 or 1423792_._3_._peg_._2824